One subsystem of Acetobacter_aceti_SEED_model (sandialabs/RetSynth), a genome-scale metabolic model of Acetobacter aceti: 3 reactions.
The model file names no subsystems; reactions are grouped by the subsystem or pathway that their identifiers have in BiGG, VMH, KEGG or MetaCyc, so a group may be only a fragment of its pathway.

1. ATP:NAD+ 2'-phosphotransferase, EC 2.7.1.23
   NADP + ADP → ATP + NAD  (cytosol_0)
   Genes: unknown gene

2. Deamido-NAD+:L-glutamine amido-ligase (AMP-forming), EC 6.3.5.1
   AMP + NAD + PPi + L-Glutamate → ATP + H2O + Deamido-NAD + L-Glutamine  (cytosol_0)
   Genes: unknown gene

3. ATP:nicotinamide-nucleotide adenylyltransferase, EC 2.7.7.1
   PPi + Deamido-NAD → ATP + Nicotinate ribonucleotide  (cytosol_0)
   Genes: unknown gene

Subsystem: Nicotinate and nicotinamide metabolism